One subsystem of E. coli iJR904 (bioasp/meneco-pp), a genome-scale metabolic model of an organism or community that the file does not name: 52 reactions.
The model file names no subsystems; reactions are grouped by the subsystem or pathway that their identifiers have in BiGG, VMH, KEGG or MetaCyc, so a group may be only a fragment of its pathway.

1. Adenylate kinase, EC 2.7.4.3
   AMP C10H12N5O7P + ATP C10H12N5O13P3 <-> 2 ADP C10H12N5O10P2  (cytosol)

2. Adentylate kinase (GTP), EC 2.7.4.10, 2.7.4.4
   AMP C10H12N5O7P + GTP C10H12N5O14P3 <-> ADP C10H12N5O10P2 + GDP C10H12N5O11P2  (cytosol)

3. Adentylate kinase (ITP)
   AMP C10H12N5O7P + ITP C10H11N4O14P3 <-> ADP C10H12N5O10P2 + IDP C10H11N4O11P2  (cytosol)

4. Adenylate cyclase, EC 4.6.1.1
   ATP C10H12N5O13P3 -> CAMP C10H11N5O6P + Diphosphate  (cytosol)

5. Ap4A hydrolase, EC 3.6.1.41
   P1,P4-Bis(5'-adenosyl) tetraphosphate + H2O -> 2 ADP C10H12N5O10P2 + 2 H+  (cytosol)

6. Ap5A hydrolase, EC 3.6.1.61
   P1,P5-Bis(5'-adenosyl) pentaphosphate + H2O -> ATP C10H12N5O13P3 + ADP C10H12N5O10P2 + 2 H+  (cytosol)

7. Cytosine deaminase, EC 3.5.4.1
   Cytosine + H2O + H+ -> Ammonium + Uracil  (cytosol)

8. Deoxyuridine phosphorylase, EC 2.4.2.1, 2.4.2.2, 2.4.2.3
   Deoxyuridine + Phosphate <-> Uracil + 2-Deoxy-D-ribose 1-phosphate  (cytosol)

9. Purine-nucleoside phosphorylase (Deoxyguanosine), EC 2.4.2.1, 2.4.2.4
   Deoxyguanosine + Phosphate <-> Guanine + 2-Deoxy-D-ribose 1-phosphate  (cytosol)

10. Guanine phosphoribosyltransferase, EC 2.4.2.22, 2.4.2.7, 2.4.2.8
   Guanine + 5-Phospho-alpha-D-ribose 1-diphosphate -> GMP C10H12N5O8P + Diphosphate  (cytosol)

11. 5'-nucleotidase (GMP), EC 3.1.3.5
   GMP C10H12N5O8P + H2O -> Guanosine + Phosphate  (cytosol)

12. Guanosine kinase, EC 2.7.1.73
   ATP C10H12N5O13P3 + Guanosine -> ADP C10H12N5O10P2 + H+ + GMP C10H12N5O8P  (cytosol)

13. Purine-nucleoside phosphorylase (Guanosine), EC 2.4.2.1, 2.4.2.15
   Guanosine + Phosphate <-> Alpha-D-Ribose 1-phosphate + Guanine  (cytosol)

14. Purine-nucleoside phosphorylase (Adenosine), EC 2.4.2.1
   Adenosine + Phosphate <-> Alpha-D-Ribose 1-phosphate + Adenine  (cytosol)

15. Adenine deaminase, EC 3.5.4.2
   Adenine + H2O + H+ -> Hypoxanthine + Ammonium  (cytosol)

16. Adenine phosphoribosyltransferase, EC 2.4.2.7, 2.4.2.8
   Adenine + 5-Phospho-alpha-D-ribose 1-diphosphate -> Diphosphate + AMP C10H12N5O7P  (cytosol)

17. Deoxyguanylate kinase (dGMP:ATP), EC 2.7.4.12, 2.7.4.13, 2.7.4.8
   ATP C10H12N5O13P3 + DGMP C10H12N5O7P <-> ADP C10H12N5O10P2 + DGDP C10H12N5O10P2  (cytosol)

18. Nucleoside-diphosphate kinase (ATP:dGDP), EC 2.7.4.6
   ATP C10H12N5O13P3 + DGDP C10H12N5O10P2 <-> ADP C10H12N5O10P2 + DGTP C10H12N5O13P3  (cytosol)

19. Nucleoside triphosphate tripolyhydrolase, EC 3.1.5.1
   DGTP C10H12N5O13P3 + H2O -> Deoxyguanosine + Inorganic triphosphate  (cytosol)

20. Gp4G hydrolase
   P1,P4-Bis(5'-guanosyl) tetraphosphate + H2O -> 2 H+ + 2 GDP C10H12N5O11P2  (cytosol)

21. Insosine kinase, EC 2.7.1.73
   ATP C10H12N5O13P3 + Inosine -> IMP C10H11N4O8P + ADP C10H12N5O10P2 + H+  (cytosol)

22. Nucleoside-diphosphate kinase (ATP:GDP), EC 2.7.4.6
   ATP C10H12N5O13P3 + GDP C10H12N5O11P2 <-> ADP C10H12N5O10P2 + GTP C10H12N5O14P3  (cytosol)

23. Nucleoside-diphosphate kinase (ATP:UDP), EC 2.7.4.6
   ATP C10H12N5O13P3 + UDP C9H11N2O12P2 <-> ADP C10H12N5O10P2 + UTP C9H11N2O15P3  (cytosol)

24. Nucleoside triphosphate pyrophosphorylase (utp), EC 3.6.1.8, 3.6.1.9
   H2O + UTP C9H11N2O15P3 -> H+ + UMP C9H11N2O9P + Diphosphate  (cytosol)

25. 5'-nucleotidase (UMP), EC 3.1.3.5
   H2O + UMP C9H11N2O9P -> Uridine + Phosphate  (cytosol)

26. Uridine kinase (GTP:Uridine), EC 2.7.1.48
   GTP C10H12N5O14P3 + Uridine -> H+ + UMP C9H11N2O9P + GDP C10H12N5O11P2  (cytosol)

27. Nucleoside-diphosphate kinase (ATP:CDP), EC 2.7.4.6
   ATP C10H12N5O13P3 + CDP C9H12N3O11P2 <-> ADP C10H12N5O10P2 + CTP C9H12N3O14P3  (cytosol)

28. Ribonucleoside triphosphate reductase  CTP, EC 1.17.4.2
   CTP C9H12N3O14P3 + Reduced thioredoxin -> H2O + DCTP C9H12N3O13P3 + Oxidized thioredoxin  (cytosol)

29. DCTP deaminase, EC 3.5.4.13
   DCTP C9H12N3O13P3 + H2O + H+ -> Ammonium + DUTP C9H11N2O14P3  (cytosol)

30. DUTP diphosphatase, EC 3.6.1.-, 3.6.1.23, 3.6.1.9
   DUTP C9H11N2O14P3 + H2O -> DUMP C9H11N2O8P + H+ + Diphosphate  (cytosol)

31. Uridylate kinase (dUMP), EC 2.7.4.13, 2.7.4.4, 2.7.4.9
   ATP C10H12N5O13P3 + DUMP C9H11N2O8P <-> ADP C10H12N5O10P2 + DUDP C9H11N2O11P2  (cytosol)

32. Nucleoside-diphosphate kinase (ATP:dUDP), EC 2.7.4.6
   ATP C10H12N5O13P3 + DUDP C9H11N2O11P2 <-> ADP C10H12N5O10P2 + DUTP C9H11N2O14P3  (cytosol)

33. Nucleoside-diphosphate kinase (ATP:dCDP), EC 2.7.4.6
   ATP C10H12N5O13P3 + DCDP C9H12N3O10P2 <-> ADP C10H12N5O10P2 + DCTP C9H12N3O13P3  (cytosol)

34. Nucleoside-diphosphate kinase (ATP:dTDP), EC 2.7.4.6
   ATP C10H12N5O13P3 + DTDP C10H13N2O11P2 <-> ADP C10H12N5O10P2 + DTTP C10H13N2O14P3  (cytosol)

35. Nucleoside triphosphate pyrophosphorylase (dttp), EC 3.6.1.19, 3.6.1.9
   DTTP C10H13N2O14P3 + H2O -> H+ + DTMP C10H13N2O8P + Diphosphate  (cytosol)

36. 5'-nucleotidase (dTMP), EC 3.1.3.35, 3.1.3.5, 3.1.3.89
   DTMP C10H13N2O8P + H2O -> Thymidine C10H14N2O5 + Phosphate  (cytosol)

37. Thymidine kinase (ATP:thymidine), EC 2.7.1.145, 2.7.1.21
   ATP C10H12N5O13P3 + Thymidine C10H14N2O5 -> ADP C10H12N5O10P2 + H+ + DTMP C10H13N2O8P  (cytosol)

38. 5'-nucleotidase (dCMP), EC 3.1.3.5, 3.1.3.89
   DCMP C9H12N3O7P + H2O -> Deoxycytidine + Phosphate  (cytosol)

39. 5'-nucleotidase (CMP), EC 3.1.3.5, 3.1.3.91
   CMP C9H12N3O8P + H2O -> Phosphate + Cytidine  (cytosol)

40. Cytidine deaminase, EC 3.5.4.5
   Cytidine + H2O + H+ -> Uridine + Ammonium  (cytosol)

41. 5'-nucleotidase (AMP), EC 3.1.3.5
   AMP C10H12N5O7P + H2O -> Adenosine + Phosphate  (cytosol)

42. Adenosine kinase, EC 2.7.1.20, 2.7.1.74
   Adenosine + ATP C10H12N5O13P3 -> ADP C10H12N5O10P2 + H+ + AMP C10H12N5O7P  (cytosol)

43. Nucleoside triphosphate pyrophosphorylase (gtp), EC 3.6.1.-, 3.6.1.8, 3.6.1.9
   GTP C10H12N5O14P3 + H2O -> H+ + GMP C10H12N5O8P + Diphosphate  (cytosol)

44. Nucleoside triphosphate pyrophosphorylase (atp), EC 3.6.1.8, 3.6.1.9
   ATP C10H12N5O13P3 + H2O -> H+ + Diphosphate + AMP C10H12N5O7P  (cytosol)

45. Ribonucleoside-diphosphate reductase (ADP), EC 1.17.4.1
   ADP C10H12N5O10P2 + Reduced thioredoxin -> H2O + Oxidized thioredoxin + DADP C10H12N5O9P2  (cytosol)

46. Nucleoside-diphosphate kinase (ATP:dADP), EC 2.7.4.6
   ATP C10H12N5O13P3 + DADP C10H12N5O9P2 <-> ADP C10H12N5O10P2 + DATP C10H12N5O12P3  (cytosol)

47. Nucleoside triphosphate pyrophosphorylase (datp), EC 3.6.1.19, 3.6.1.9
   DATP C10H12N5O12P3 + H2O -> H+ + DAMP C10H12N5O6P + Diphosphate  (cytosol)

48. 5'-nucleotidase (dAMP), EC 3.1.3.5, 3.1.3.89
   DAMP C10H12N5O6P + H2O -> Phosphate + dad-2  (cytosol)

49. Ribonucleoside-diphosphate reductase (UDP), EC 1.17.4.1
   Reduced thioredoxin + UDP C9H11N2O12P2 -> H2O + Oxidized thioredoxin + DUDP C9H11N2O11P2  (cytosol)

50. Ribonucleoside triphosphate reductase  ATP, EC 1.17.4.2
   ATP C10H12N5O13P3 + Reduced thioredoxin -> H2O + DATP C10H12N5O12P3 + Oxidized thioredoxin  (cytosol)

51. Xanthine phosphoribosyltransferase, EC 2.4.2.22, 2.4.2.8
   5-Phospho-alpha-D-ribose 1-diphosphate + Xanthine -> Diphosphate + Xanthosine 5'-phosphate  (cytosol)

52. 5'-nucleotidase (XMP), EC 3.1.3.5
   H2O + Xanthosine 5'-phosphate -> Xanthosine + Phosphate  (cytosol)

Subsystem: Nucleotide Salvage Pathway